One subsystem of GCF_001423985 (apachecolab/GEM-Generation-Pipeline), a genome-scale metabolic model of an organism or community that the file does not name: 104 reactions and 58 genes.
The model file names no subsystems; reactions are grouped by the subsystem or pathway that their identifiers have in BiGG, VMH, KEGG or MetaCyc, so a group may be only a fragment of its pathway.

reaction | equation | compartment | EC | gene rule | PMID
Adenylate kinase | AMP + ATP <-> 2 ADP | cytosol | 2.7.4.3 | WP_056068895.1 | -
Adentylate kinase (GTP) | AMP + GTP <-> ADP + GDP | cytosol | 2.7.4.10, 2.7.4.4 | WP_056066828.1 or WP_056068895.1 | -
Adenylate cyclase | ATP -> CAMP + Diphosphate | cytosol | 4.6.1.1 | WP_056073870.1 | -
3',5'-cyclic-nucleotide phosphodiesterase | CAMP + H2O -> AMP + H+ | cytosol | 3.1.4.17, 3.1.4.53 | WP_056073746.1 | -
ADPribose diphosphatase | ADPribose + H2O -> AMP + 2 H+ + Alpha-D-Ribose 5-phosphate | cytosol | 3.6.1.13 | WP_056073888.1 | -
Ap4A synthetase | 2 ATP + H+ -> P1,P4-Bis(5'-adenosyl) tetraphosphate + Diphosphate | cytosol | 2.7.7 | WP_056069248.1 | -
Ap4A hydrolase | P1,P4-Bis(5'-adenosyl) tetraphosphate + H2O -> 2 ADP + 2 H+ | cytosol | 3.6.1.41 | WP_056066839.1 | -
ATP amine hydrolysis (spontaneous) | ATP + H2O + H+ -> ITP + Ammonium | cytosol | 3.5.4.17, 3.5.4.18 | none (spontaneous) | -
Adentylate kinase (ITP) | AMP + ITP <-> ADP + IDP | cytosol | - | WP_056068895.1 | -
Nucleoside-triphosphatase (ITP) | H2O + ITP -> H+ + IDP + Phosphate | cytosol | 3.6.1.5 | WP_056072373.1 | -
Nucleoside triphosphate pyrophosphorylase (itp) | H2O + ITP -> H+ + IMP + Diphosphate | cytosol | 3.6.1.-, 3.6.1.8, 3.6.1.9 | WP_056072990.1 | -
5'-nucleotidase (IMP) | H2O + IMP -> Inosine + Phosphate | cytosol | 3.1.3.5, 3.1.3.99 | WP_056072205.1 | -
Purine-nucleoside phosphorylase (Inosine) | Inosine + Phosphate <-> Hypoxanthine + Alpha-D-Ribose 1-phosphate | cytosol | 2.4.2.1, 2.4.2.15 | WP_056069581.1 or WP_056073433.1 | -
Hypoxanthine phosphoribosyltransferase (Hypoxanthine) | Hypoxanthine + 5-Phospho-alpha-D-ribose 1-diphosphate -> IMP + Diphosphate | cytosol | 2.4.2.8 | WP_056068897.1 | -
Purine-nucleoside phosphorylase (Deoxyinosine) | Deoxyinosine + Phosphate <-> 2-Deoxy-D-ribose 1-phosphate + Hypoxanthine | cytosol | 2.4.2.1, 2.4.2.4 | WP_056069581.1 or WP_056073433.1 | -
Deoxyuridine phosphorylase | Deoxyuridine + Phosphate <-> 2-Deoxy-D-ribose 1-phosphate + Uracil | cytosol | 2.4.2.1, 2.4.2.2, 2.4.2.3, 2.4.2.4 | WP_056069581.1 | -
Purine-nucleoside phosphorylase (Deoxyadenosine) | Deoxyadenosine + Phosphate <-> 2-Deoxy-D-ribose 1-phosphate + Adenine | cytosol | 2.4.2.1 | WP_056069581.1 or WP_056073433.1 | -
Purine-nucleoside phosphorylase (Deoxyguanosine) | Deoxyguanosine + Phosphate <-> 2-Deoxy-D-ribose 1-phosphate + Guanine | cytosol | 2.4.2.1, 2.4.2.4 | WP_056069581.1 or WP_056073433.1 | -
Guanine phosphoribosyltransferase | Guanine + 5-Phospho-alpha-D-ribose 1-diphosphate -> GMP + Diphosphate | cytosol | 2.4.2.22, 2.4.2.7, 2.4.2.8 | WP_056066084.1 or WP_056068897.1 | -
Guanylate kinase (GMP:ATP) | ATP + GMP <-> ADP + GDP | cytosol | 2.7.4.8 | WP_056066828.1 | -
5'-nucleotidase (GMP) | GMP + H2O -> Guanosine + Phosphate | cytosol | 3.1.3.5 | WP_056065798.1 or WP_056065801.1 or WP_056072205.1 or WP_056073662.1 | -
Purine-nucleoside phosphorylase (Guanosine) | Guanosine + Phosphate <-> Guanine + Alpha-D-Ribose 1-phosphate | cytosol | 2.4.2.1, 2.4.2.15 | WP_056069581.1 or WP_056073433.1 | -
Purine-nucleoside phosphorylase (Adenosine) | Adenosine + Phosphate <-> Adenine + Alpha-D-Ribose 1-phosphate | cytosol | 2.4.2.1 | WP_056069581.1 or WP_056073433.1 | -
Adenine phosphoribosyltransferase | Adenine + 5-Phospho-alpha-D-ribose 1-diphosphate -> AMP + Diphosphate | cytosol | 2.4.2.7, 2.4.2.8 | WP_056066084.1 | -
Purine-nucleoside phosphorylase (Xanthosine) | Phosphate + Xanthosine <-> Alpha-D-Ribose 1-phosphate + Xanthine | cytosol | 2.4.2.-, 2.4.2.1 | WP_056069581.1 or WP_056073433.1 | -
Xanthine phosphoribosyltransferase | 5-Phospho-alpha-D-ribose 1-diphosphate + Xanthine -> Diphosphate + Xanthosine 5'-phosphate | cytosol | 2.4.2.22, 2.4.2.8 | - | -
5'-nucleotidase (XMP) | H2O + Xanthosine 5'-phosphate -> Phosphate + Xanthosine | cytosol | 3.1.3.5 | WP_056065798.1 or WP_056065801.1 or WP_056072205.1 | -
Dihydrouracil dehydrogenase (NAD) | 5,6-dihydrouracil + NAD+ <-> H+ + NADH + Uracil | cytosol | 1.3.1.1 | - | -
Uracil phosphoribosyltransferase | 5-Phospho-alpha-D-ribose 1-diphosphate + Uracil -> Diphosphate + UMP | cytosol | 2.4.2.9 | WP_056066660.1 or WP_056067163.1 or WP_056072623.1 | -
5'-nucleotidase (UMP) | H2O + UMP -> Phosphate + Uridine | cytosol | 3.1.3.5 | WP_056065798.1 or WP_056068862.1 or WP_056072205.1 | -
Uridine kinase  ATPUridine | ATP + Uridine -> ADP + H+ + UMP | cytosol | 2.7.1.213, 2.7.1.48 | WP_056069670.1 | -
UMP kinase | ATP + UMP <-> ADP + UDP | cytosol | 2.7.4.14, 2.7.4.22, 2.7.4.4 | WP_056071852.1 or WP_056073076.1 | -
Uridine kinase (GTP:Uridine) | GTP + Uridine -> GDP + H+ + UMP | cytosol | 2.7.1.48 | WP_056069670.1 | -
CMP nucleosidase | CMP + H2O -> Cytosine + Alpha-D-Ribose 5-phosphate | cytosol | 3.2.2.10 | - | -
Cytosine deaminase | Cytosine + H2O + H+ -> Ammonium + Uracil | cytosol | 3.5.4.1 | WP_056067893.1 | -
Cytidylate kinase (CMP) | ATP + CMP <-> ADP + CDP | cytosol | 2.7.4.14, 2.7.4.25 | WP_056073076.1 | -
Nucleoside-diphosphate kinase (ATP:CDP) | ATP + CDP <-> ADP + CTP | cytosol | 2.7.4.6 | WP_056069921.1 | -
Nucleoside-triphosphatase (CTP) | CTP + H2O -> CDP + H+ + Phosphate | cytosol | 3.6.1.15, 3.6.1.5 | WP_056072373.1 | -
Pyruvate kinase(4) | CDP + H+ + Phosphoenolpyruvate -> CTP + Pyruvate | cytosol | 2.7.1.40 | WP_056067573.1 | -
Nucleoside triphosphate pyrophosphorylase (ctp) | CTP + H2O -> CMP + H+ + Diphosphate | cytosol | 3.6.1.65, 3.6.1.8, 3.6.1.9 | WP_056072990.1 | -
Ribonucleoside triphosphate reductase  CTP | CTP + Reduced thioredoxin -> DCTP + H2O + Oxidized thioredoxin | cytosol | 1.17.4.2 | WP_056065759.1 | -
DCTP deaminase | DCTP + H2O + H+ -> DUTP + Ammonium | cytosol | 3.5.4.13 | WP_056067869.1 | -
DUTP diphosphatase | DUTP + H2O -> DUMP + H+ + Diphosphate | cytosol | 3.6.1.-, 3.6.1.23, 3.6.1.9 | WP_056066853.1 or WP_056067214.1 | -
5'-nucleotidase (dUMP) | DUMP + H2O -> Deoxyuridine + Phosphate | cytosol | 3.1.3.5, 3.1.3.89 | WP_056065798.1 or WP_056068862.1 or WP_056072205.1 or WP_056073662.1 | -
Deoxyuridine kinase (ATP:Deoxyuridine) | ATP + Deoxyuridine -> ADP + DUMP + H+ | cytosol | 2.7.1.145, 2.7.1.21 | WP_056067776.1 | -
Thymidylate synthase | DUMP + 5,10-Methylenetetrahydrofolate -> 7,8-Dihydrofolate + DTMP | cytosol | 2.1.1.45 | WP_056072271.1 | -
DTMP kinase | ATP + DTMP <-> ADP + DTDP | cytosol | 2.7.4.12, 2.7.4.13, 2.7.4.9 | - | -
Nucleoside-diphosphate kinase (ATP:dTDP) | ATP + DTDP <-> ADP + DTTP | cytosol | 2.7.4.6 | WP_056069921.1 | -
Nucleoside triphosphate pyrophosphorylase (dttp) | DTTP + H2O -> DTMP + H+ + Diphosphate | cytosol | 3.6.1.19, 3.6.1.9 | WP_056066137.1 or WP_056066853.1 or WP_056072990.1 | -
5'-nucleotidase (dTMP) | DTMP + H2O -> Phosphate + Thymidine | cytosol | 3.1.3.35, 3.1.3.5, 3.1.3.89 | WP_056065798.1 or WP_056068862.1 or WP_056072205.1 or WP_056073662.1 | -
Thymidine kinase (ATP:thymidine) | ATP + Thymidine -> ADP + DTMP + H+ | cytosol | 2.7.1.145, 2.7.1.21 | WP_056067776.1 | -
Uridylate kinase (dUMP) | ATP + DUMP <-> ADP + DUDP | cytosol | 2.7.4.13, 2.7.4.4, 2.7.4.9 | WP_056071852.1 | -
Nucleoside-diphosphate kinase (ATP:dUDP) | ATP + DUDP <-> ADP + DUTP | cytosol | 2.7.4.6 | WP_056069921.1 | -
Nucleoside-diphosphate kinase (ATP:dCDP) | ATP + DCDP <-> ADP + DCTP | cytosol | 2.7.4.6 | WP_056069921.1 | -
Nucleoside triphosphate pyrophosphorylase (dctp) | DCTP + H2O -> DCMP + H+ + Diphosphate | cytosol | 3.6.1.12, 3.6.1.65, 3.6.1.9 | WP_056066853.1 or WP_056072990.1 | -
Cytidylate kinase (dCMP) | ATP + DCMP <-> ADP + DCDP | cytosol | 2.7.4.13, 2.7.4.14, 2.7.4.25 | WP_056073076.1 | -
5'-nucleotidase (dCMP) | DCMP + H2O -> Deoxycytidine + Phosphate | cytosol | 3.1.3.5, 3.1.3.89 | WP_056065798.1 or WP_056072205.1 or WP_056073662.1 | -
Deoxycytidine deaminase | Deoxycytidine + H2O + H+ -> Deoxyuridine + Ammonium | cytosol | 3.5.4.5 | WP_056067869.1 or WP_056069053.1 | -
Ribonucleoside-diphosphate reductase (CDP) | CDP + Reduced thioredoxin -> DCDP + H2O + Oxidized thioredoxin | cytosol | 1.17.4.1 | WP_056067882.1 or WP_056068034.1 or WP_056072021.1 or (WP_056066513.1 and WP_056067882.1) or (WP_056067880.1 and WP_056067882.1) or (WP_056065759.1 and WP_056067880.1 and WP_056067882.1) | -
Ribonucleoside-diphosphate reductase (CDP) (glutaredoxin) | CDP + Glutaredoxin (reduced) -> DCDP + Glutaredoxin (oxidized) + H2O | cytosol | - | WP_056067882.1 | -
Diguanylate cyclase | 2 GTP -> Cyclic diguanosine monophosphate + 2 Diphosphate | cytosol | - | WP_056067840.1 or WP_056068221.1 or WP_056069722.1 or WP_056071179.1 or WP_082482158.1 or WP_082482199.1 | -
GTP amine hydrolysis (spontaneous) | GTP + H2O + H+ -> Ammonium + XTP | cytosol | - | none (spontaneous) | -
Guanylate cyclase | GTP -> 3',5'-Cyclic GMP + Diphosphate | cytosol | 4.6.1.1, 4.6.1.2 | WP_056069984.1 or WP_056073826.1 | -
3',5'-cyclic-nucleotide phosphodiesterase | 3',5'-Cyclic GMP + H2O -> GMP + H+ | cytosol | 3.1.4.17, 3.1.4.35 | WP_056073746.1 | -
Linear diguanylate phosphodiesterase | 5-Phosphoguanylyl(3->5)guanosine + H2O -> 2 GMP + H+ | cytosol | - | - | -
Nucleoside-diphosphate kinase (ATP:GDP) | ATP + GDP <-> ADP + GTP | cytosol | 2.7.4.6 | WP_056069921.1 | -
Nucleoside-diphosphate kinase (ATP:UDP) | ATP + UDP <-> ADP + UTP | cytosol | 2.7.4.6 | WP_056069921.1 | -
Nucleoside triphosphate pyrophosphorylase (utp) | H2O + UTP -> H+ + Diphosphate + UMP | cytosol | 3.6.1.8, 3.6.1.9 | WP_056066137.1 or WP_056072990.1 | -
Ribonucleoside triphosphate reductase  UTP | Reduced thioredoxin + UTP -> DUTP + H2O + Oxidized thioredoxin | cytosol | 1.17.4.2 | WP_056065759.1 | -
Nicotinate-nucleotide adenylyltransferase | ATP + H+ + Nicotinate D-ribonucleotide <-> Deamino-NAD+ + Diphosphate | cytosol | 2.7.7.1, 2.7.7.18 | WP_056066832.1 or WP_056066853.1 | -
5'-nucleotidase (CMP) | CMP + H2O -> Cytidine + Phosphate | cytosol | 3.1.3.5, 3.1.3.91 | WP_056065798.1 or WP_056072205.1 | -
Cytidine deaminase | Cytidine + H2O + H+ -> Ammonium + Uridine | cytosol | 3.5.4.5 | WP_056069053.1 | -
ATP:cytidine 5'-phosphotransferase | ATP + Cytidine -> ADP + CMP + H+ | cytosol | 2.7.1.213, 2.7.1.48 | WP_056069670.1 | -
Cytidine kinase (GTP) | Cytidine + GTP -> CMP + GDP + H+ | cytosol | 2.7.1.213, 2.7.1.48 | WP_056069670.1 | -
5'-nucleotidase (AMP) | AMP + H2O -> Adenosine + Phosphate | cytosol | 3.1.3.5 | WP_056065798.1 or WP_056065801.1 or WP_056072205.1 or WP_056073662.1 | -
Adenosine deaminase | Adenosine + H2O + H+ -> Inosine + Ammonium | cytosol | 3.5.4.4 | WP_056067893.1 | -
Adenosine kinase | Adenosine + ATP -> ADP + AMP + H+ | cytosol | 2.7.1.20, 2.7.1.74 | WP_056067594.1 or WP_056068895.1 or WP_056072306.1 | -
Nucleoside-triphosphatase (GTP) | GTP + H2O -> GDP + H+ + Phosphate | cytosol | 3.6.1.15, 3.6.1.5, 3.6.5.1, 3.6.5.2, 3.6.5.3, 3.6.5.4, 3.6.5.5, 3.6.5.6 | WP_056066949.1 or WP_056068043.1 or WP_056068843.1 or WP_056072373.1 or WP_162239688.1 or (WP_056068843.1 and WP_056069295.1) | -
Nucleoside triphosphate pyrophosphorylase (gtp) | GTP + H2O -> GMP + H+ + Diphosphate | cytosol | 3.6.1.-, 3.6.1.8, 3.6.1.9 | WP_056072990.1 or WP_056073888.1 | -
Nucleoside triphosphate pyrophosphorylase (atp) | ATP + H2O -> AMP + H+ + Diphosphate | cytosol | 3.6.1.8, 3.6.1.9 | WP_056072990.1 | -
Pyruvate kinase(2) | H+ + Phosphoenolpyruvate + UDP -> Pyruvate + UTP | cytosol | 2.7.1.40 | WP_056067573.1 | -
Pyruvate kinase(3) | GDP + H+ + Phosphoenolpyruvate -> GTP + Pyruvate | cytosol | 2.7.1.40 | WP_056067573.1 | -
Ribonucleoside-diphosphate reductase (ADP) | ADP + Reduced thioredoxin -> DADP + H2O + Oxidized thioredoxin | cytosol | 1.17.4.1 | WP_056067882.1 or WP_056068034.1 or WP_056072021.1 or (WP_056066513.1 and WP_056067882.1) or (WP_056067880.1 and WP_056067882.1) or (WP_056065759.1 and WP_056067880.1 and WP_056067882.1) | -
Deoxyadenylate kinase | ATP + DAMP <-> ADP + DADP | cytosol | 2.7.4.11, 2.7.4.13, 2.7.4.3 | WP_056068895.1 | -
Nucleoside-diphosphate kinase (ATP:dADP) | ATP + DADP <-> ADP + DATP | cytosol | 2.7.4.6 | WP_056069921.1 | -
DATP amine hydrolysis (spontaneous) | DATP + H2O + H+ -> DITP(4-) + Ammonium | cytosol | - | none (spontaneous) | -
Nucleoside-triphosphatase (dITP) | DITP(4-) + H2O -> DIDP; 2'-deoxyinosine-5'-diphosphate(3-) + H+ + Phosphate | cytosol | - | WP_056070560.1 | -
Nucleoside triphosphate pyrophosphorylase (ditp) | DITP(4-) + H2O -> DIMP C10H12N4O7P + H+ + Diphosphate | cytosol | 3.6.1.-, 3.6.1.66 | WP_056072990.1 | -
5'-nucleotidase (dIMP) | DIMP C10H12N4O7P + H2O -> Deoxyinosine + Phosphate | cytosol | - | WP_056072205.1 or WP_056073662.1 | -
Nucleoside triphosphate pyrophosphorylase (datp) | DATP + H2O -> DAMP + H+ + Diphosphate | cytosol | 3.6.1.19, 3.6.1.9 | WP_056072990.1 | -
5'-nucleotidase (dAMP) | DAMP + H2O -> Deoxyadenosine + Phosphate | cytosol | 3.1.3.5, 3.1.3.89 | WP_056065798.1 or WP_056065801.1 or WP_056072205.1 or WP_056073662.1 | -
Deoxyadenosine deaminase | Deoxyadenosine + H2O + H+ -> Deoxyinosine + Ammonium | cytosol | 3.5.4.4 | WP_056067893.1 | -
Ribonucleoside-diphosphate reductase (ADP) (glutaredoxin) | ADP + Glutaredoxin (reduced) -> DADP + Glutaredoxin (oxidized) + H2O | cytosol | - | WP_056067882.1 | -
Ribonucleoside-diphosphate reductase (GDP) | GDP + Reduced thioredoxin -> DGDP + H2O + Oxidized thioredoxin | cytosol | 1.17.4.1 | WP_056067882.1 or WP_056068034.1 or WP_056072021.1 or (WP_056066513.1 and WP_056067882.1) or (WP_056067880.1 and WP_056067882.1) or (WP_056065759.1 and WP_056067880.1 and WP_056067882.1) | -
Deoxyguanylate kinase (dGMP:ATP) | ATP + DGMP <-> ADP + DGDP | cytosol | 2.7.4.12, 2.7.4.13, 2.7.4.8 | WP_056066828.1 | -
Nucleoside-diphosphate kinase (ATP:dGDP) | ATP + DGDP <-> ADP + DGTP | cytosol | 2.7.4.6 | WP_056069921.1 | -
Nucleoside triphosphate pyrophosphorylase (dgtp) | DGTP + H2O -> DGMP + H+ + Diphosphate | cytosol | 3.6.1.-, 3.6.1.19, 3.6.1.9 | WP_056072990.1 or WP_056073888.1 | -
5'-nucleotidase (dGMP) | DGMP + H2O -> Deoxyguanosine + Phosphate | cytosol | 3.1.3.5, 3.1.3.89 | WP_056065798.1 or WP_056065801.1 or WP_056072205.1 or WP_056073662.1 | -
Nucleoside triphosphate tripolyhydrolase | DGTP + H2O -> Deoxyguanosine + Inorganic triphosphate | cytosol | 3.1.5.1 | WP_056067890.1 | -
Ribonucleoside-diphosphate reductase (GDP) (glutaredoxin) | GDP + Glutaredoxin (reduced) -> DGDP + Glutaredoxin (oxidized) + H2O | cytosol | - | WP_056067882.1 | -
Ribonucleoside-diphosphate reductase (UDP) | Reduced thioredoxin + UDP -> DUDP + H2O + Oxidized thioredoxin | cytosol | 1.17.4.1 | WP_056067882.1 or WP_056068034.1 or WP_056072021.1 or (WP_056066513.1 and WP_056067882.1) or (WP_056067880.1 and WP_056067882.1) or (WP_056065759.1 and WP_056067880.1 and WP_056067882.1) | -
Ribonucleoside-diphosphate reductase (UDP) (glutaredoxin) | Glutaredoxin (reduced) + UDP -> DUDP + Glutaredoxin (oxidized) + H2O | cytosol | - | WP_056067882.1 | -
Ribonucleoside triphosphate reductase  ATP | ATP + Reduced thioredoxin -> DATP + H2O + Oxidized thioredoxin | cytosol | 1.17.4.2 | WP_056065759.1 | -
Ribonucleoside triphosphate reductase  GTP | GTP + Reduced thioredoxin -> DGTP + H2O + Oxidized thioredoxin | cytosol | 1.17.4.2 | WP_056065759.1 | -

Genes: WP_056067893.1, WP_056068895.1, WP_056066828.1, WP_056073870.1, WP_056067594.1, WP_056072306.1, WP_056073888.1, WP_056066084.1, WP_056066839.1, WP_056069248.1, WP_056069053.1, WP_056069670.1, WP_056073076.1, WP_056067869.1, WP_056067840.1, WP_056068221.1, WP_056069722.1, WP_056071179.1, WP_082482158.1, WP_082482199.1, WP_056067776.1, WP_056069581.1, WP_056066853.1, WP_056067214.1, WP_056069984.1, WP_056073826.1, WP_056068897.1, WP_056069921.1, WP_056066832.1, WP_056065798.1, WP_056068862.1, WP_056072205.1, WP_056073662.1, WP_056065801.1, WP_056072373.1, WP_056070560.1, WP_056066949.1, WP_056068043.1, WP_056068843.1, WP_162239688.1, WP_056069295.1, WP_056072990.1, WP_056066137.1, WP_056067890.1, WP_056073746.1, WP_056073433.1, WP_056067573.1, WP_056067882.1, WP_056068034.1, WP_056072021.1, WP_056066513.1, WP_056067880.1, WP_056065759.1, WP_056072271.1, WP_056071852.1, WP_056066660.1, WP_056067163.1, WP_056072623.1

Subsystem: Nucleotide Salvage Pathway